AGORA2 Escherichia coli DEC9B: Pentose phosphate pathway
Organism: Escherichia coli DEC9B
30 reactions and 52 genes.

reaction | equation | compartment | EC | gene rule | PMID
5-dehydro-D-gluconate reductase | 5-Dehydro-D-gluconate + H+ + NADPH <-> D-gluconate + NADP+ | cytosol | 1.1.1.69 | - | -
Gluconate dehydratase | D-gluconate -> 2-Dehydro-3-deoxy-D-gluconate + H2O | cytosol | 4.2.1.39 | WP_001273780.1 | -
gluconokinase | ATP + D-gluconate -> 6-Phospho-D-gluconate + ADP + H+ | cytosol | 2.7.1.12 | (WP_000108330.1 or BD08_RS05430) or (BD08_RS05430 or WP_000108330.1) | -
6-phosphogluconate dehydratase | 6-Phospho-D-gluconate -> 2-Dehydro-3-deoxy-D-gluconate 6-phosphate + H2O | cytosol | 4.2.1.12 | WP_001069467.1 or BD08_RS14605 | -
2-dehydro-3-deoxy-phosphogluconate aldolase | 2-Dehydro-3-deoxy-D-gluconate 6-phosphate -> Glyceraldehyde 3-phosphate + Pyruvate | cytosol | 4.1.2.14 | - | -
2-Deoxy-D-ribose-5-phosphate acetaldehyde-lyase | 2-deoxy-D-ribose 5-phosphate(2-) <-> Acetaldehyde + Glyceraldehyde 3-phosphate | cytosol | 4.1.2.4 | BD08_RS00425 | -
Transaldolase | Glyceraldehyde 3-phosphate + Sedoheptulose 7-phosphate <-> D-Erythrose 4-phosphate + D-Fructose 6-phosphate | cytosol | 2.2.1.2 | (BD08_RS19800 or BD08_RS02790 or BD08_RS00280) or (WP_000168497.1 or WP_001315617.1) | -
Sedoheptulose 1,7-bisphosphate D-glyceraldehyde-3-phosphate-lyase | Sedoheptulose 1,7-bisphosphate <-> Dihydroxyacetone phosphate + D-Erythrose 4-phosphate | cytosol | 4.1.2.13 | (BD08_RS29430 or BD08_RS08140) or BD08_RS13050 | -
Transketolase | D-Erythrose 4-phosphate + D-xylulose 5-phosphate(2-) <-> D-Fructose 6-phosphate + Glyceraldehyde 3-phosphate | cytosol | 2.2.1.1 | BD08_RS08070 or WP_000087299.1 or WP_000098614.1 or BD08_RS10855 | -
D-xylulose-5-phosphate:thiamin diphosphate glycolaldehydetransferase | H+ + Thiamine diphosphate + D-xylulose 5-phosphate(2-) <-> alpha,beta-Dihydroxyethyl-ThDP + Glyceraldehyde 3-phosphate | cytosol | - | WP_000006806.1 | -
Transketolase | alpha-D-Ribose 5-phosphate + D-xylulose 5-phosphate(2-) <-> Glyceraldehyde 3-phosphate + Sedoheptulose 7-phosphate | cytosol | 2.2.1.1 | WP_000098614.1 or BD08_RS10855 or BD08_RS08070 or WP_000087299.1 | -
ATPSedoheptulose 7-phosphate 1-phosphotransferase | ATP + Sedoheptulose 7-phosphate -> ADP + H+ + Sedoheptulose 1,7-bisphosphate | cytosol | 2.7.1.11 | BD08_RS04765 | -
Phosphogluconate Dehydrogenase | 6-Phospho-D-gluconate + NADP+ -> CO2 + NADPH + D-ribulose 5-phosphate(2-) | cytosol | 1.1.1.351, 1.1.1.44 | BD08_RS13355 | -
Ribulose 5-Phosphate 3-Epimerase | D-ribulose 5-phosphate(2-) <-> D-xylulose 5-phosphate(2-) | cytosol | 5.1.3.1 | (BD08_RS05690 or WP_000816280.1) or (BD08_RS13315 or WP_001100797.1) | -
Ribose-5-Phosphate Isomerase | alpha-D-Ribose 5-phosphate <-> D-ribulose 5-phosphate(2-) | cytosol | 5.3.1.6 | BD08_RS08195 or BD08_RS01935 or (WP_001183287.1 or WP_000189743.1) | -
phosphogluconate dehydrogenase, NAD-dependent | 6-Phospho-D-gluconate + NAD+ -> CO2 + NADH + D-ribulose 5-phosphate(2-) | cytosol | - | BD08_RS13355 | -
Deoxyribokinase | ATP + 2-deoxy-D-ribose -> 2-deoxy-D-ribose 5-phosphate(2-) + ADP + H+ | cytosol | 2.7.1.15 | WP_000350265.1 or WP_000621637.1 or WP_001300603.1 or BD08_RS23775 or BD08_RS03555 | -
2-Deoxy-D-Ribose 1-Phosphate 1, 5-Phosphomutase Ec:5.4.2.7 | 2-Deoxy-D-ribose 1-phosphate <-> 2-deoxy-D-ribose 5-phosphate(2-) | cytosol | 5.4.2.7 | (WP_000090580.1 or WP_000816474.1 or BD08_RS00415) or BD08_RS01575 | -
beta-D-Glucose-6-phosphateNADP+ 1-oxoreductase | beta-D-glucose 6-phosphate + NADP+ <-> 6-phospho-D-glucono-1,5-lactone + H+ + NADPH | cytosol | 1.1.1.49 | BD08_RS14600 or WP_000301727.1 | -
6-Phosphogluconolactonase | 6-phospho-D-glucono-1,5-lactone + H2O -> 6-Phospho-D-gluconate + H+ | cytosol | 3.1.1.31 | WP_000815449.1 or BD08_RS20220 | -
glucose 6-phosphate dehydrogenase | D-Glucose 6-phosphate + NADP+ -> 6-phospho-D-glucono-1,5-lactone + H+ + NADPH | cytosol | - | WP_000301727.1 or BD08_RS14600 | -
Glucose dehydrogenase (ubiquinone-8 as acceptor), periplasmatic | D-glucose [periplasm] + H2O [periplasm] + Ubiquinone-8 [cytosol] -> D-gluconate [periplasm] + H+ [periplasm] + Ubiquinol-8 [cytosol] | several | - | - | -
ATP:Sedoheptulose 1-Phosphotransferase | Sedoheptulose + ATP <-> Sedoheptulose 1-phosphate + ADP + H+ | cytosol | 2.7.1.3 | BD08_RS23855 | -
L-idonate 5-dehydrogenase | 5-Dehydro-D-gluconate + H+ + NADH <-> L-Idonate + NAD+ | cytosol | 1.1.1.264 | - | -
Phosphopentomutase | alpha-D-Ribose 1-phosphate <-> alpha-D-Ribose 5-phosphate | cytosol | 5.4.2.-, 5.4.2.2, 5.4.2.7 | (WP_000090580.1 or WP_000816474.1 or BD08_RS00415) or (BD08_RS17325 or WP_000775799.1) or BD08_RS01575 | -
Phosphoribosylpyrophosphate Synthetase | ATP + alpha-D-Ribose 5-phosphate <-> AMP + H+ + 5-Phospho-alpha-D-ribose 1-diphosphate | cytosol | 2.7.6.1 | WP_001298109.1 or BD08_RS18040 | -
Ribokinase | ATP + D-ribose -> ADP + H+ + alpha-D-Ribose 5-phosphate | cytosol | 2.7.1.15 | BD08_RS23775 or BD08_RS03555 or WP_000350265.1 or WP_001300603.1 or WP_000621637.1 | -
D-Ribulokinase | ATP + D-ribulose -> ADP + H+ + D-ribulose 5-phosphate(2-) | cytosol | 2.7.1.47 | (BD08_RS00020 or WP_000951783.1) or (WP_001195587.1 or BD08_RS13015) | -
L-ribulokinase (L-ribulose) | ATP + L-Ribulose -> ADP + H+ + L-Ribulose 5-phosphate | cytosol | 2.7.1.16 | BD08_RS00020 or WP_000951783.1 | -
Xylulokinase | ATP + D-xylulose -> ADP + H+ + D-xylulose 5-phosphate(2-) | cytosol | 2.7.1.17 | BD08_RS04500 | -